AGORA2 Lactobacillus curvatus ERR2221163: Purine synthesis
Organism: Lactobacillus curvatus ERR2221163
11 reactions and 14 genes.
Reactions are grouped by the subsystem they have in other AGORA2 strains.

reaction | equation | compartment | EC | gene rule | PMID
ADSL1r: adenylsuccinate lyase | N6-(1,2-Dicarboxyethyl)-AMP <-> AMP + Fumarate | cytoplasm | 4.3.2.2 | ERR2221163.contigs.RAST.CDS.1258 or ERR2221163.contigs.RAST.CDS.609 | -
ADSL2r: adenylosuccinate lyase | (S)-2-[5-Amino-1-(5-phospho-D-ribosyl)imidazole-4-carboxamido]succinate <-> 5-Amino-1-(5-Phospho-D-ribosyl)imidazole-4-carboxamide + Fumarate | cytoplasm | 4.3.2.2 | ERR2221163.contigs.RAST.CDS.1258 or ERR2221163.contigs.RAST.CDS.609 | -
AICART: Phosphoribosylaminoimidazolecarboxamide Formyltransferase | 10-Formyltetrahydrofolate + 5-Amino-1-(5-Phospho-D-ribosyl)imidazole-4-carboxamide <-> 5-Formamido-1-(5-phospho-D-ribosyl)imidazole-4-carboxamide + 5,6,7,8-Tetrahydrofolate | cytoplasm | 2.1.2.3 | ERR2221163.contigs.RAST.CDS.1266 and ERR2221163.contigs.RAST.CDS.1266 | -
IMPC: IMP Cyclohydrolase | Water + IMP <-> 5-Formamido-1-(5-phospho-D-ribosyl)imidazole-4-carboxamide | cytoplasm | 2.1.2.3, 3.5.4.10 | ERR2221163.contigs.RAST.CDS.1266 and ERR2221163.contigs.RAST.CDS.1266 | -
GLUPRT: Glutamine Phosphoribosyldiphosphate Amidotransferase | L-glutamine + Water + 5-Phospho-alpha-D-ribose 1-diphosphate -> L-glutamate + Diphosphate + 5-Phospho-beta-D-ribosylamine | cytoplasm | 2.4.2.14 | ERR2221163.contigs.RAST.CDS.1263 | -
PRAGS: phosphoribosylglycinamide synthetase | ATP + Glycine + 5-Phospho-beta-D-ribosylamine -> ADP + N1-(5-Phospho-D-ribosyl)glycinamide + proton + hydrogenphosphate | cytoplasm | 6.3.4.13 | ERR2221163.contigs.RAST.CDS.1267 | -
GARFTi: phosphoribosylglycinamide formyltransferase, irreversible | 10-Formyltetrahydrofolate + N1-(5-Phospho-D-ribosyl)glycinamide -> N2-Formyl-N1-(5-phospho-D-ribosyl)glycinamide + proton + 5,6,7,8-Tetrahydrofolate | cytoplasm | 2.1.2.2 | ERR2221163.contigs.RAST.CDS.1265 | -
PRFGS: Phosphoribosylformylglycinamidine Synthase | ATP + N2-Formyl-N1-(5-phospho-D-ribosyl)glycinamide + L-glutamine + Water -> ADP + 2-(Formamido)-N1-(5-phospho-D-ribosyl)acetamidine + L-glutamate + proton + hydrogenphosphate | cytoplasm | 6.3.5.3 | ERR2221163.contigs.RAST.CDS.1261 and ERR2221163.contigs.RAST.CDS.1260 and ERR2221163.contigs.RAST.CDS.1262 | -
PRAIS: phosphoribosylaminoimidazole synthase | ATP + 2-(Formamido)-N1-(5-phospho-D-ribosyl)acetamidine -> ADP + 5-amino-1-(5-phospho-D-ribosyl)imidazole + 2 proton + hydrogenphosphate | cytoplasm | 6.3.3.1 | ERR2221163.contigs.RAST.CDS.1264 | -
AIRC4: Phosphoribosylaminoimidazole carboxylase | 5-amino-1-(5-phospho-D-ribosyl)imidazole + ATP + Bicarbonate -> 5-amino-1-(5-phospho-D-ribosyl)imidazole-4-carboxylate + ADP + proton + hydrogenphosphate | cytoplasm | 4.1.1.21 | ERR2221163.contigs.RAST.CDS.1256 and (ERR2221163.contigs.RAST.CDS.1257 or ERR2221163.contigs.RAST.CDS.608) | -
PRASCSi: phosphoribosylaminoimidazolesuccinocarboxamide synthase | 5-amino-1-(5-phospho-D-ribosyl)imidazole-4-carboxylate + L-aspartate + ATP -> (S)-2-[5-Amino-1-(5-phospho-D-ribosyl)imidazole-4-carboxamido]succinate + ADP + proton + hydrogenphosphate | cytoplasm | 6.3.2.6 | ERR2221163.contigs.RAST.CDS.1259 | -